A KEGG organism pathway
Organism: Lysobacter soyae (Prokaryotes > Bacteria > other Gammaproteobacteria > Lysobacter)
Genes are placed on KEGG's reference pathway by orthology. The organism may not use every step.
Only part of this genome's gene assignments is listed here.

## Reaction sequence 1 (genes listed for only part of it)
Step 1: Catechol <=> 2-Hydroxymuconate semialdehyde. Reaction R00816.
Step 2: 2-Hydroxymuconate semialdehyde <=> 2-Hydroxymuconate. Reaction R02762.
Step 3: 2-Hydroxymuconate <=> gamma-Oxalocrotonate. Reaction R03966.
Step 4: gamma-Oxalocrotonate <=> 2-Hydroxy-2,4-pentadienoate. gamma-Oxalocrotonate <=> 2-Hydroxy-2,4-pentadienoate + CO2 (R02602, EC 4.1.1.77). Catalysed by 2-oxo-3-hexenedioate decarboxylase: dmpH (H8L67_00485).
Step 5: 2-Hydroxy-2,4-pentadienoate <=> 4-Hydroxy-2-oxopentanoate. 2-Hydroxy-2,4-pentadienoate + H2O <=> 4-Hydroxy-2-oxopentanoate (R02601, EC 4.2.1.80). Catalysed by 2-oxopent-4-enoate/cis-2-oxohex-4-enoate hydratase: dmpE (H8L67_00470).
Step 6: 4-Hydroxy-2-oxopentanoate <=> Pyruvate + Acetaldehyde. Acetaldehyde + Pyruvate <=> 4-Hydroxy-2-oxopentanoate (R00750, EC 4.1.3.39). Catalysed by 4-hydroxy-2-oxovalerate/4-hydroxy-2-oxohexanoate aldolase: dmpG (H8L67_00480).
Step 7: Acetaldehyde <=> Acetyl-CoA. Acetaldehyde + CoA + NAD+ <=> Acetyl-CoA + NADH + H+ (R00228, EC 1.2.1.10). Catalysed by acetaldehyde/propanal dehydrogenase: H8L67_00475.
Step 8: New starting compound: 4-Methylcatechol <=> 2-Hydroxy-5-methyl-cis,cis-muconic semialdehyde. Reaction R05295.
Step 9: 2-Hydroxy-5-methyl-cis,cis-muconic semialdehyde <=> 2-Hydroxy-5-methyl-cis,cis-muconate. Reaction R05353.
Step 10: 2-Hydroxy-5-methyl-cis,cis-muconate <=> 2-Oxo-5-methyl-cis-muconate. Reaction R05389.
Step 11: 2-Oxo-5-methyl-cis-muconate <=> 2-Hydroxy-cis-hex-2,4-dienoate. 2-Oxo-5-methyl-cis-muconate <=> 2-Hydroxy-cis-hex-2,4-dienoate + CO2 (R05374, EC 4.1.1.77). Catalysed by 2-oxo-3-hexenedioate decarboxylase: dmpH.
Step 12: 2-Hydroxy-cis-hex-2,4-dienoate <=> 4-Hydroxy-2-oxohexanoic acid. 2-Hydroxy-cis-hex-2,4-dienoate + H2O <=> 4-Hydroxy-2-oxohexanoic acid (R05864, EC 4.2.1.132). Catalysed by 2-oxopent-4-enoate/cis-2-oxohex-4-enoate hydratase: dmpE.
Step 13: 4-Hydroxy-2-oxohexanoic acid <=> Pyruvate + Propanal. Propanal + Pyruvate <=> 4-Hydroxy-2-oxohexanoic acid (R05298, EC 4.1.3.43). Catalysed by 4-hydroxy-2-oxovalerate/4-hydroxy-2-oxohexanoate aldolase: dmpG.
Step 14: Propanal <=> Propanoyl-CoA. Propanal + NAD+ + CoA <=> Propanoyl-CoA + NADH + H+ (R09097, EC 1.2.1.87). Catalysed by acetaldehyde/propanal dehydrogenase: H8L67_00475.

## Reaction sequence 2 (genes listed for only part of it)
Step 1: beta-D-Glucose 6-phosphate <=> D-Glucono-1,5-lactone 6-phosphate. Reaction R02736 or R10907.
Step 2: D-Glucono-1,5-lactone 6-phosphate <=> 6-Phospho-D-gluconate. Reaction R02035.
Step 3: 6-Phospho-D-gluconate <=> D-Ribulose 5-phosphate. Reaction R01528 or R10221.
Step 4: D-Ribulose 5-phosphate <=> D-Xylulose 5-phosphate (R01529, EC 5.1.3.1). Catalysed by ribulose-phosphate 3-epimerase: rpe (H8L67_09260).
Step 5: From the product of step 3: D-Ribulose 5-phosphate <=> D-Ribose 5-phosphate. D-Ribose 5-phosphate <=> D-Ribulose 5-phosphate (R01056, EC 5.3.1.6). Catalysed by ribose 5-phosphate isomerase A: rpiA (H8L67_09835).
Step 6: D-Ribose 5-phosphate + D-Xylulose 5-phosphate <=> Sedoheptulose 7-phosphate + D-Glyceraldehyde 3-phosphate. Sedoheptulose 7-phosphate + D-Glyceraldehyde 3-phosphate <=> D-Ribose 5-phosphate + D-Xylulose 5-phosphate (R01641, EC 2.2.1.1). Catalysed by transketolase: tkt (H8L67_02425).
Step 7: Sedoheptulose 7-phosphate + D-Glyceraldehyde 3-phosphate <=> D-Erythrose 4-phosphate + D-Fructose 6-phosphate. Reaction R08575.
Step 8: D-Erythrose 4-phosphate + D-Xylulose 5-phosphate <=> D-Fructose 6-phosphate + D-Glyceraldehyde 3-phosphate. D-Fructose 6-phosphate + D-Glyceraldehyde 3-phosphate <=> D-Erythrose 4-phosphate + D-Xylulose 5-phosphate (R01067, EC 2.2.1.1). Catalysed by transketolase: tkt.
Step 9: D-Fructose 6-phosphate <=> alpha-D-Glucose 6-phosphate. alpha-D-Glucose 6-phosphate <=> D-Fructose 6-phosphate (R13199, EC 5.3.1.9). Catalysed by glucose-6-phosphate isomerase: pgi (H8L67_05295).
Step 10: alpha-D-Glucose 6-phosphate <=> beta-D-Glucose 6-phosphate (R02739, EC 5.3.1.9). Catalysed by glucose-6-phosphate isomerase: pgi.

## Further reactions
Acetyl-CoA <=> Malonyl-CoA. ATP + Acetyl-CoA + HCO3- <=> ADP + Orthophosphate + Malonyl-CoA (R00742, EC 6.4.1.2). Catalysed by acetyl-CoA carboxylase, biotin carboxylase subunit: accC (H8L67_09675); acetyl-CoA carboxylase carboxyl transferase subunit beta: accD (H8L67_05430); acetyl-CoA carboxylase biotin carboxyl carrier protein: accB (H8L67_09670).
Succinate <=> Fumarate. Quinone + Succinate <=> Hydroquinone + Fumarate (R02164, EC 1.3.5.1). Catalysed by succinate dehydrogenase flavoprotein subunit: sdhA (H8L67_06840); succinate dehydrogenase iron-sulfur subunit: H8L67_06835; succinate dehydrogenase cytochrome b subunit: sdhC (H8L67_06850); succinate dehydrogenase membrane anchor subunit: sdhD (H8L67_06845).
(S)-3-Hydroxybutanoyl-CoA <=> Acetoacetyl-CoA. (S)-3-Hydroxybutanoyl-CoA + NAD+ <=> Acetoacetyl-CoA + NADH + H+ (R01975, EC 1.1.1.35). Catalysed by 3-hydroxyacyl-CoA dehydrogenase: H8L67_04735.
Acetoacetyl-CoA <=> Acetyl-CoA. 2 Acetyl-CoA <=> CoA + Acetoacetyl-CoA (R00238, EC 2.3.1.9). Catalysed by acetyl-CoA C-acetyltransferase: H8L67_00335, H8L67_06440.
Pyruvate <=> Phosphoenolpyruvate. ATP + Pyruvate + H2O <=> AMP + Phosphoenolpyruvate + Orthophosphate (R00199, EC 2.7.9.2). Catalysed by pyruvate, water dikinase: ppsA (H8L67_05005).
Succinate <=> Succinyl-CoA. ATP + Succinate + CoA <=> ADP + Orthophosphate + Succinyl-CoA (R00405, EC 6.2.1.5). Catalysed by succinyl-CoA synthetase alpha subunit: sucD (H8L67_08700); succinyl-CoA synthetase beta subunit: sucC (H8L67_08705).
Isocitrate <=> cis-Aconitate. Isocitrate <=> cis-Aconitate + H2O (R01900, EC 4.2.1.3). Catalysed by aconitate hydratase 2 / 2-methylisocitrate dehydratase: acnB (H8L67_05895); aconitate hydratase A / 2-methylisocitrate dehydratase: acnA (H8L67_05900).
cis-Aconitate <=> Citrate. Citrate <=> cis-Aconitate + H2O (R01325, EC 4.2.1.3). Catalysed by aconitate hydratase 2 / 2-methylisocitrate dehydratase: acnB; aconitate hydratase A / 2-methylisocitrate dehydratase: acnA.
Oxaloacetate + Acetyl-CoA <=> Citrate. Citrate + CoA <=> Acetyl-CoA + H2O + Oxaloacetate (R00351, EC 2.3.3.5). Catalysed by 2-methylcitrate synthase: prpC (H8L67_03640).
3-Phospho-D-glyceroyl phosphate <=> D-Glyceraldehyde 3-phosphate. D-Glyceraldehyde 3-phosphate + Orthophosphate + NAD+ <=> 3-Phospho-D-glyceroyl phosphate + NADH + H+ (R01061, EC 1.2.1.12). Catalysed by glyceraldehyde 3-phosphate dehydrogenase (phosphorylating): gap (H8L67_02455).
D-Glyceraldehyde 3-phosphate <=> Glycerone phosphate (R01015, EC 5.3.1.1). Catalysed by triosephosphate isomerase (TIM): tpiA (H8L67_05445).
Glycine <=> L-Serine. 5,10-Methylenetetrahydrofolate + Glycine + H2O <=> Tetrahydrofolate + L-Serine (R00945, EC 2.1.2.1). Catalysed by glycine hydroxymethyltransferase: H8L67_08930.
2-Phospho-D-glycerate <=> Phosphoenolpyruvate. 2-Phospho-D-glycerate <=> Phosphoenolpyruvate + H2O (R00658, EC 4.2.1.11). Catalysed by enolase 1/2/3: eno (H8L67_07095).
trans-Cinnamate <=> cis-3-(3-Carboxyethenyl)-3,5-cyclohexadiene-1,2-diol. trans-Cinnamate + Oxygen + NADH + H+ <=> cis-3-(3-Carboxyethenyl)-3,5-cyclohexadiene-1,2-diol + NAD+ (R06783, EC 1.14.12.19). Catalysed by 3-phenylpropionate/trans-cinnamate dioxygenase ferredoxin component: H8L67_08310.
Acetate <=> Acetyl-CoA. ATP + Acetate + CoA <=> AMP + Diphosphate + Acetyl-CoA (R00235, EC 6.2.1.1). Catalysed by acetyl-CoA synthetase: acs (H8L67_01485).
10-Formyltetrahydrofolate <=> 5,10-Methenyltetrahydrofolate. 5,10-Methenyltetrahydrofolate + H2O <=> 10-Formyltetrahydrofolate + H+ (R01655, EC 3.5.4.9). Catalysed by methylenetetrahydrofolate dehydrogenase (NADP+) / methenyltetrahydrofolate cyclohydrolase: folD (H8L67_04785).
5,10-Methenyltetrahydrofolate <=> 5,10-Methylenetetrahydrofolate. 5,10-Methylenetetrahydrofolate + NADP+ <=> 5,10-Methenyltetrahydrofolate + NADPH (R01220, EC 1.5.1.5). Catalysed by methylenetetrahydrofolate dehydrogenase (NADP+) / methenyltetrahydrofolate cyclohydrolase: folD.
5,10-Methylenetetrahydrofolate <=> 5-Methyltetrahydrofolate. 5-Methyltetrahydrofolate + NAD+ <=> 5,10-Methylenetetrahydrofolate + NADH + H+ (R07168, EC 1.5.1.54). Catalysed by methylenetetrahydrofolate reductase (NADH): metF (H8L67_02600).
Sulfate <=> Adenylyl sulfate. ATP + Sulfate <=> Diphosphate + Adenylyl sulfate (R00529, EC 2.7.7.4). Catalysed by bifunctional enzyme CysN/CysC: cysC (H8L67_05805); sulfate adenylyltransferase subunit 2: cysD (H8L67_05810).
Adenylyl sulfate <=> 3'-Phosphoadenylyl sulfate. ATP + Adenylyl sulfate <=> ADP + 3'-Phosphoadenylyl sulfate (R00509, EC 2.7.1.25). Catalysed by bifunctional enzyme CysN/CysC: cysC.
Nitrite <=> Nitric oxide. Nitric oxide + H2O + Ferricytochrome c <=> Nitrite + Ferrocytochrome c + H+ (R00783, EC 1.7.2.1). Catalysed by nitrite reductase (NO-forming): nirK (H8L67_07690).
Nitrite <=> Nitric oxide. Nitric oxide + H2O + Oxidized azurin <=> Nitrite + Reduced azurin + H+ (R00785, EC 1.7.2.1). Catalysed by nitrite reductase (NO-forming): nirK.
2-Methylcitrate <=> 2-Methyl-trans-aconitate. 2-Methylcitrate <=> 2-Methyl-trans-aconitate + H2O (R11263, EC 4.2.1.117). Catalysed by 2-methylcitrate dehydratase (2-methyl-trans-aconitate forming): acnD (H8L67_00675).
2-Methyl-trans-aconitate <=> (Z)-But-2-ene-1,2,3-tricarboxylate (R11264, EC 5.3.3.-). Catalysed by 2-methylaconitate isomerase: prpF (H8L67_00670).
(Z)-But-2-ene-1,2,3-tricarboxylate <=> (2S,3R)-3-Hydroxybutane-1,2,3-tricarboxylate. (2S,3R)-3-Hydroxybutane-1,2,3-tricarboxylate <=> (Z)-But-2-ene-1,2,3-tricarboxylate + H2O (R04425, EC 4.2.1.99). Catalysed by aconitate hydratase 2 / 2-methylisocitrate dehydratase: acnB; aconitate hydratase A / 2-methylisocitrate dehydratase: acnA.
(S)-Malate <=> Glyoxylate. (S)-Malate + CoA <=> Acetyl-CoA + H2O + Glyoxylate (R00472, EC 2.3.3.9). Catalysed by malate synthase: aceB (H8L67_08165).
Pyruvate <=> Phosphoenolpyruvate. ATP + Pyruvate <=> ADP + Phosphoenolpyruvate (R00200, EC 2.7.1.40). Catalysed by pyruvate kinase: pyk (H8L67_02475).
Pyruvate <=> Acetyl-CoA. Pyruvate + CoA + NAD+ <=> Acetyl-CoA + CO2 + NADH + H+ (R00209, EC 1.2.1.104). Catalysed by pyruvate dehydrogenase E1 component: aceE (H8L67_01735); dihydrolipoyl dehydrogenase: lpdA (H8L67_05690), lpdA (H8L67_10130).
2-Oxoglutarate <=> Succinyl-CoA. 2-Oxoglutarate + CoA + NAD+ <=> Succinyl-CoA + CO2 + NADH + H+ (R08549, EC 1.2.1.105). Catalysed by dihydrolipoyl dehydrogenase: lpdA; 2-oxoglutarate dehydrogenase E2 component (dihydrolipoamide succinyltransferase): sucB (H8L67_05695).
L-Glutamate <=> L-Glutamyl-tRNA(Glu). tRNA(Glu) + L-Glutamate + ATP <=> L-Glutamyl-tRNA(Glu) + Diphosphate + AMP (R05578, EC 6.1.1.17). Catalysed by glutamyl-tRNA synthetase: gltX (H8L67_04050).
L-Glutamyl-tRNA(Glu) <=> (S)-4-Amino-5-oxopentanoate. L-Glutamyl-tRNA(Glu) + NADPH + H+ <=> (S)-4-Amino-5-oxopentanoate + tRNA(Glu) + NADP+ (R04109, EC 1.2.1.70). Catalysed by glutamyl-tRNA reductase: hemA (H8L67_03240).
(S)-4-Amino-5-oxopentanoate <=> 5-Aminolevulinate. 5-Aminolevulinate <=> (S)-4-Amino-5-oxopentanoate (R02272, EC 5.4.3.8). Catalysed by glutamate-1-semialdehyde 2,1-aminomutase: hemL (H8L67_09475).
5-Aminolevulinate <=> Porphobilinogen. 2 5-Aminolevulinate <=> Porphobilinogen + 2 H2O (R00036, EC 4.2.1.24). Catalysed by porphobilinogen synthase: hemB (H8L67_01570).
Porphobilinogen <=> Hydroxymethylbilane. 4 Porphobilinogen + H2O <=> Hydroxymethylbilane + 4 Ammonia (R00084, EC 2.5.1.61). Catalysed by hydroxymethylbilane synthase: hemC (H8L67_02095).
Isocitrate <=> Glyoxylate. Isocitrate <=> Succinate + Glyoxylate (R00479, EC 4.1.3.1). Catalysed by isocitrate/methylisocitrate lyase: aceA (H8L67_08170).
3-Phospho-D-glycerate <=> 3-Phosphonooxypyruvate. 3-Phospho-D-glycerate + NAD+ <=> 3-Phosphonooxypyruvate + NADH + H+ (R01513, EC 1.1.1.95). Catalysed by D-3-phosphoglycerate dehydrogenase / 2-oxoglutarate reductase: serA (H8L67_01055).
Hydrogen sulfide + O-Acetyl-L-serine <=> Acetate + L-Cysteine. O-Acetyl-L-serine + Hydrogen sulfide <=> L-Cysteine + Acetate (R00897, EC 2.5.1.47). Catalysed by cysteine synthase: cysK (H8L67_02505).
L-Serine <=> 5,10-Methylenetetrahydromethanopterin. L-Serine + 5,6,7,8-Tetrahydromethanopterin <=> 5,10-Methylenetetrahydromethanopterin + Glycine + H2O (R09099, EC 2.1.2.1). Catalysed by glycine hydroxymethyltransferase: H8L67_08930.
2-Phospho-D-glycerate <=> 3-Phospho-D-glycerate (R01518, EC 5.4.2.12). Catalysed by 2,3-bisphosphoglycerate-independent phosphoglycerate mutase: gpmI (H8L67_01370).
alpha-D-Glucose 6-phosphate <=> beta-D-Fructose 6-phosphate (R02740, EC 5.3.1.9). Catalysed by glucose-6-phosphate isomerase: pgi.
Homogentisate <=> 4-Maleylacetoacetate. Homogentisate + Oxygen <=> 4-Maleylacetoacetate (R02519, EC 1.13.11.5). Catalysed by homogentisate 1,2-dioxygenase: hmgA (H8L67_09295).
4-Maleylacetoacetate <=> 4-Fumarylacetoacetate (R03181, EC 5.2.1.2). Catalysed by maleylacetoacetate isomerase: maiA (H8L67_09205).
S-Formylglutathione <=> Formate. S-Formylglutathione + H2O <=> Formate + Glutathione (R00527, EC 3.1.2.12). Catalysed by S-formylglutathione hydrolase: fghA (H8L67_01665).
L-Aspartate 4-semialdehyde <=> (2S,4S)-4-Hydroxy-2,3,4,5-tetrahydrodipicolinate. L-Aspartate 4-semialdehyde + Pyruvate <=> (2S,4S)-4-Hydroxy-2,3,4,5-tetrahydrodipicolinate + H2O (R10147, EC 4.3.3.7). Catalysed by 4-hydroxy-tetrahydrodipicolinate synthase: dapA (H8L67_05255).
3-Hydroxypimeloyl-CoA <=> 3-Oxopimeloyl-CoA. 3-Hydroxypimeloyl-CoA + NAD+ <=> 3-Oxopimeloyl-CoA + NADH + H+ (R05305, EC 1.1.1.35). Catalysed by 3-hydroxyacyl-CoA dehydrogenase: H8L67_04735.
Ammonia <=> L-Glutamine. ATP + L-Glutamate + Ammonia <=> ADP + Orthophosphate + L-Glutamine (R00253, EC 6.3.1.2). Catalysed by glutamine synthetase: glnA (H8L67_00375).
3'-Phosphoadenylyl sulfate <=> Adenylyl sulfate. 3'-Phosphoadenylyl sulfate + H2O <=> Adenylyl sulfate + Orthophosphate (R00508, EC 3.1.3.7). Catalysed by 3'(2'), 5'-bisphosphate nucleotidase: cysQ (H8L67_02955).
O-Succinyl-L-homoserine + Hydrogen sulfide <=> L-Homocysteine + Succinate (R01288, EC 2.5.1.48). Catalysed by cystathionine gamma-synthase: metB (H8L67_02760).
D-Glucose 1-phosphate <=> UDP-glucose. UTP + D-Glucose 1-phosphate <=> Diphosphate + UDP-glucose (R00289, EC 2.7.7.9). Catalysed by UTP--glucose-1-phosphate uridylyltransferase: galU (H8L67_10015).
Butanal <=> Butanoyl-CoA. Butanal + CoA + NAD+ <=> Butanoyl-CoA + NADH + H+ (R01172, EC 1.2.1.10, 1.2.1.87). Catalysed by acetaldehyde/propanal dehydrogenase: H8L67_00475.
Pyridoxamine <=> Pyridoxal. Pyridoxamine + H2O + Oxygen <=> Pyridoxal + Ammonia + Hydrogen peroxide (R01710, EC 1.4.3.5). Catalysed by pyridoxamine 5'-phosphate oxidase: pdxH (H8L67_02810).
Pyridoxine <=> Pyridoxal. Pyridoxine + Oxygen <=> Pyridoxal + Hydrogen peroxide (R01711, EC 1.4.3.5). Catalysed by pyridoxamine 5'-phosphate oxidase: pdxH.
L-Homoserine <=> O-Phospho-L-homoserine. ATP + L-Homoserine <=> ADP + O-Phospho-L-homoserine (R01771, EC 2.7.1.39). Catalysed by homoserine kinase: H8L67_01790.
L-Threonine <=> Glycine. L-Threonine <=> Glycine + Acetaldehyde (R00751, EC 4.1.2.48). Catalysed by threonine aldolase: ltaE (H8L67_01555).
N-Succinyl-LL-2,6-diaminoheptanedioate <=> LL-2,6-Diaminoheptanedioate. N-Succinyl-LL-2,6-diaminoheptanedioate + H2O <=> Succinate + LL-2,6-Diaminoheptanedioate (R02734, EC 3.5.1.18). Catalysed by succinyl-diaminopimelate desuccinylase: dapE (H8L67_07720).
LL-2,6-Diaminoheptanedioate <=> meso-2,6-Diaminoheptanedioate (R02735, EC 5.1.1.7). Catalysed by diaminopimelate epimerase: dapF (H8L67_02125).
O-Phospho-L-serine <=> 3-Phosphonooxypyruvate. O-Phospho-L-serine + 2-Oxoglutarate <=> 3-Phosphonooxypyruvate + L-Glutamate (R04173, EC 2.6.1.52). Catalysed by phosphoserine aminotransferase: serC (H8L67_04965).
2,3,4,5-Tetrahydrodipicolinate <=> (2S,4S)-4-Hydroxy-2,3,4,5-tetrahydrodipicolinate. 2,3,4,5-Tetrahydrodipicolinate + NAD+ + H2O <=> (2S,4S)-4-Hydroxy-2,3,4,5-tetrahydrodipicolinate + NADH + H+ (R04198, EC 1.17.1.8). Catalysed by 4-hydroxy-tetrahydrodipicolinate reductase: dapB (H8L67_05975).
2,3,4,5-Tetrahydrodipicolinate <=> (2S,4S)-4-Hydroxy-2,3,4,5-tetrahydrodipicolinate. 2,3,4,5-Tetrahydrodipicolinate + NADP+ + H2O <=> (2S,4S)-4-Hydroxy-2,3,4,5-tetrahydrodipicolinate + NADPH + H+ (R04199, EC 1.17.1.8). Catalysed by 4-hydroxy-tetrahydrodipicolinate reductase: dapB.
Protoanemonin <=> cis-Acetylacrylate. Protoanemonin + H2O <=> cis-Acetylacrylate (R05510, EC 3.1.1.45). Catalysed by carboxymethylenebutenolidase: H8L67_05360.
2,3,4,5-Tetrahydrodipicolinate <=> N-Succinyl-2-L-amino-6-oxoheptanedioate. Succinyl-CoA + 2,3,4,5-Tetrahydrodipicolinate + H2O <=> CoA + N-Succinyl-2-L-amino-6-oxoheptanedioate (R04365, EC 2.3.1.117). Catalysed by 2,3,4,5-tetrahydropyridine-2,6-dicarboxylate N-succinyltransferase: dapD (H8L67_07730).
cis-4-Carboxymethylenebut-2-en-4-olide <=> 2-Maleylacetate. cis-4-Carboxymethylenebut-2-en-4-olide + H2O <=> 2-Maleylacetate (R03893, EC 3.1.1.45). Catalysed by carboxymethylenebutenolidase: H8L67_05360.
Phenylpropanoate <=> cis-3-(Carboxy-ethyl)-3,5-cyclo-hexadiene-1,2-diol. Phenylpropanoate + Oxygen + NADH + H+ <=> cis-3-(Carboxy-ethyl)-3,5-cyclo-hexadiene-1,2-diol + NAD+ (R06782, EC 1.14.12.19). Catalysed by 3-phenylpropionate/trans-cinnamate dioxygenase ferredoxin component: H8L67_08310.
cis-2-Chloro-4-carboxymethylenebut-2-en-1,4-olide <=> 2-Chloromaleylacetate. cis-2-Chloro-4-carboxymethylenebut-2-en-1,4-olide + H2O <=> 2-Chloromaleylacetate (R05511, EC 3.1.1.45). Catalysed by carboxymethylenebutenolidase: H8L67_05360.
trans-4-Carboxymethylenebut-2-en-4-olide <=> 2-Maleylacetate. trans-4-Carboxymethylenebut-2-en-4-olide + H2O <=> 2-Maleylacetate (R06838, EC 3.1.1.45). Catalysed by carboxymethylenebutenolidase: H8L67_05360.
2,5-Dichloro-carboxymethylenebut-2-en-4-olide <=> 2,5-Dichloro-4-oxohex-2-enedioate. 2,5-Dichloro-carboxymethylenebut-2-en-4-olide + H2O <=> 2,5-Dichloro-4-oxohex-2-enedioate (R06835, EC 3.1.1.45). Catalysed by carboxymethylenebutenolidase: H8L67_05360.
5-Fluoromuconolactone <=> 2-Maleylacetate. 5-Fluoromuconolactone + H2O <=> 2-Maleylacetate + Hydrofluoric acid (R08120, EC 3.1.1.45). Catalysed by carboxymethylenebutenolidase: H8L67_05360.
4-Fluoromuconolactone <=> 2-Maleylacetate. 4-Fluoromuconolactone + H2O <=> 2-Maleylacetate + Hydrofluoric acid (R08121, EC 3.1.1.45). Catalysed by carboxymethylenebutenolidase: H8L67_05360.
2,3,5-Trichlorodienelactone <=> 2,3,5-Trichloromaleylacetate. 2,3,5-Trichlorodienelactone + H2O <=> 2,3,5-Trichloromaleylacetate (R09136, EC 3.1.1.45). Catalysed by carboxymethylenebutenolidase: H8L67_05360.
3-Chloro-2-methyldienelactone <=> 3-Chloro-2-methylmaleylacetate. 3-Chloro-2-methyldienelactone + H2O <=> 3-Chloro-2-methylmaleylacetate (R09220, EC 3.1.1.45). Catalysed by carboxymethylenebutenolidase: H8L67_05360.
2-Chloro-5-methyl-cis-dienelactone <=> 2-Chloro-5-methylmaleylacetate. 2-Chloro-5-methyl-cis-dienelactone + H2O <=> 2-Chloro-5-methylmaleylacetate (R09222, EC 3.1.1.45). Catalysed by carboxymethylenebutenolidase: H8L67_05360.

## Other genes on the map
prpB (H8L67_03635): methylisocitrate lyase [K03417; EC 4.1.3.30]

The pathway described above: Microbial metabolism in diverse environments - Lysobacter soyae
KEGG pathway lsy01120
Class: Pathway map

## Modules complete in this genome
Methylcitrate cycle (M00982)
